One subsystem of Gut microbiome atlas model msp_0203, a genome-scale metabolic model of Negativibacillus massiliensis (metagenomic species pangenome msp_0203): 37 reactions.
The model file names no subsystems; reactions are grouped by the subsystem or pathway that their identifiers have in BiGG, VMH, KEGG or MetaCyc, so a group may be only a fragment of its pathway.

1. Acetyl-CoA:carbon-dioxide ligase (ADP-forming), EC 6.4.1.2
   ATP + Acetyl-CoA + H2CO3 ⇌ ADP + Phosphate + H+ + Malonyl-CoA  (cytosol)

2. malonyl-ACP:[acyl-carrier-protein] transferase, EC 2.3.1.0, 2.3.1.39, 2.3.1.85, 2.3.1.86
   Malonyl-CoA + ACP ⇌ CoA + Malonyl-acyl-carrierprotein-  (cytosol)

3. Octanoyl-[acyl-carrier protein]:malonyl-[acyl-carrier-protein], EC 2.3.1.41, 2.3.1.85, 2.3.1.86, 2.3.1.179, 2.3.1.180
   H+ + Octanoyl-ACP + Malonyl-acyl-carrierprotein- → CO2 + 3-oxodecanoyl-acp + ACP  (cytosol)

4. (3R)-3-Hydroxydecanoyl-[acyl-carrier-protein]:NADP+ oxidoreductase, EC 1.1.1.100, 2.3.1.85, 2.3.1.86
   NADPH + H+ + 3-oxodecanoyl-acp → NADP + (R)-3-Hydroxydecanoyl-[acyl-carrier protein]  (cytosol)

5. (3R)-3-Hydroxybutanoyl-[acyl-carrier-protein] hydro-lyase, EC 2.3.1.85, 2.3.1.86, 4.2.1.58, 4.2.1.60, 4.2.1.61
   (R)-3-Hydroxydecanoyl-[acyl-carrier protein] ⇌ H2O + (2E)-Decenoyl-[acp]  (cytosol)

6. Decanoyl-[acyl-carrier protein]:malonyl-CoA, EC 1.3.1.9, 2.3.1.86
   NADH + H+ + (2E)-Decenoyl-[acp] → NAD + Decanoyl-ACP  (cytosol)

7. Decanoyl-[acyl-carrier protein]:malonyl-[acyl-carrier-protein], EC 2.3.1.41, 2.3.1.85, 2.3.1.86, 2.3.1.179, 2.3.1.180
   H+ + Decanoyl-ACP + Malonyl-acyl-carrierprotein- → CO2 + 3-oxododecanoyl-acp + ACP  (cytosol)

8. (3R)-3-Hydroxydodecanoyl-[acyl-carrier-protein]:NADP+ oxidoreductase, EC 1.1.1.100, 2.3.1.85, 2.3.1.86
   NADPH + H+ + 3-oxododecanoyl-acp → NADP + D-3-Hydroxydodecanoyl-[acp]  (cytosol)

9. (3R)-3-Hydroxybutanoyl-[acyl-carrier-protein] hydro-lyase, EC 2.3.1.85, 2.3.1.86, 4.2.1.58, 4.2.1.60, 4.2.1.61
   D-3-Hydroxydodecanoyl-[acp] ⇌ H2O + (2E)-Dodecenoyl-[acp]  (cytosol)

10. Dodecanoyl-[acyl-carrier protein]:malonyl-CoA, EC 1.3.1.9, 2.3.1.86
   NADH + H+ + (2E)-Dodecenoyl-[acp] → NAD + Dodecanoyl-ACP  (cytosol)

11. dodecanoyl-[acyl-carrier-protein]:malonyl-[acyl-carrier-protein], EC 2.3.1.41, 2.3.1.85, 2.3.1.86, 2.3.1.179, 2.3.1.180
   H+ + Dodecanoyl-ACP + Malonyl-acyl-carrierprotein- → CO2 + 3-oxotetradecanoyl-acp + ACP  (cytosol)

12. (3R)-3-Hydroxytetradecanoyl-[acyl-carrier-protein]:NADP+, EC 1.1.1.100, 2.3.1.85, 2.3.1.86
   NADPH + H+ + 3-oxotetradecanoyl-acp → NADP + HMA  (cytosol)

13. (3R)-3-Hydroxypalmitoyl-[acyl-carrier-protein] hydro-lyase, EC 2.3.1.85, 2.3.1.86, 4.2.1.61
   HMA ⇌ H2O + (2E)-Tetradecenoyl-[acp]  (cytosol)

14. Tetradecanoyl-[acyl-carrier protein]:malonyl-CoA, EC 1.3.1.9, 2.3.1.86
   NADH + H+ + (2E)-Tetradecenoyl-[acp] → NAD + Myristoyl-ACP  (cytosol)

15. Tetradecanoyl-[acyl-carrier protein]:malonyl-[acyl-carrier-protein], EC 2.3.1.41, 2.3.1.85, 2.3.1.86, 2.3.1.179, 2.3.1.180
   H+ + Myristoyl-ACP + Malonyl-acyl-carrierprotein- → CO2 + 3-oxohexadecanoyl-acp + ACP  (cytosol)

16. (3R)-3-Hydroxypalmitoyl-[acyl-carrier-protein]:NADP+ oxidoreductase, EC 1.1.1.100, 2.3.1.85, 2.3.1.86
   NADPH + H+ + 3-oxohexadecanoyl-acp → NADP + R-3-hydroxypalmitoyl-acyl-carrierprotein-  (cytosol)

17. (3R)-3-Hydroxypalmitoyl-[acyl-carrier-protein] hydro-lyase, EC 2.3.1.85, 2.3.1.86, 4.2.1.61
   R-3-hydroxypalmitoyl-acyl-carrierprotein- ⇌ H2O + (2E)-Hexadecenoyl-[acp]  (cytosol)

18. Hexadecanoyl-[acyl-carrier protein]:malonyl-CoA, EC 1.3.1.9, 2.3.1.86
   NADH + H+ + (2E)-Hexadecenoyl-[acp] → NAD + hexadecanoyl-acp  (cytosol)

19. Dodecanoyl-[acyl-carrier-protein] hydrolase, EC 3.1.2.21, 3.1.2.14
   H2O + Dodecanoyl-ACP → H+ + ddca + ACP  (cytosol)

20. fatty-acyl-ACP hydrolase, EC 3.1.2.14, 3.1.2.-
   H2O + Decanoyl-ACP → H+ + Decanoate + ACP  (cytosol)

21. butyryl-[acyl-carrier protein]:malonyl-[acyl-carrier-protein], EC 2.3.1.41, 2.3.1.85, 2.3.1.86, 2.3.1.179, 2.3.1.180
   H+ + Butyryl-ACP + Malonyl-acyl-carrierprotein- → CO2 + 3-Oxohexanoyl-[acp] + ACP  (cytosol)

22. (3R)-3-Hydroxyhexanoyl-[acyl-carrier-protein]:NADP+ oxidoreductase, EC 1.1.1.100, 2.3.1.85, 2.3.1.86
   NADPH + H+ + 3-Oxohexanoyl-[acp] → NADP + D-3-Hydroxyhexanoyl-[acp]  (cytosol)

23. (3R)-3-Hydroxybutanoyl-[acyl-carrier-protein] hydro-lyase, EC 2.3.1.85, 2.3.1.86, 4.2.1.58
   D-3-Hydroxyhexanoyl-[acp] ⇌ H2O + (2E)-Hexenoyl-[acp]  (cytosol)

24. Hexanoyl-[acyl-carrier protein]:malonyl-CoA, EC 1.3.1.9, 2.3.1.86
   NADH + H+ + (2E)-Hexenoyl-[acp] → NAD + Hexanoyl-ACP  (cytosol)

25. hexanoyl-[acyl-carrier protein]:malonyl-[acyl-carrier-protein], EC 2.3.1.41, 2.3.1.85, 2.3.1.86, 2.3.1.179, 2.3.1.180
   H+ + Hexanoyl-ACP + Malonyl-acyl-carrierprotein- → CO2 + 3-oxooctanoyl-acp + ACP  (cytosol)

26. (3R)-3-Hydroxyoctanoyl-[acyl-carrier-protein]:NADP+ oxidoreductase, EC 1.1.1.100, 2.3.1.85, 2.3.1.86
   NADPH + H+ + 3-oxooctanoyl-acp → NADP + (R)-3-Hydroxyoctanoyl-[acyl-carrier protein]  (cytosol)

27. (3R)-3-Hydroxybutanoyl-[acyl-carrier-protein] hydro-lyase, EC 2.3.1.85, 2.3.1.86, 4.2.1.58, 4.2.1.59, 4.2.1.61
   (R)-3-Hydroxyoctanoyl-[acyl-carrier protein] ⇌ H2O + (2E)-Octenoyl-[acp]  (cytosol)

28. Octanoyl-[acyl-carrier protein]:malonyl-CoA, EC 1.3.1.9, 2.3.1.86
   NADH + H+ + (2E)-Octenoyl-[acp] → NAD + Octanoyl-ACP  (cytosol)

29. fatty-acyl-ACP hydrolase, EC 3.1.2.14, 3.1.2.-
   H2O + Octanoyl-ACP → H+ + octanoate + ACP  (cytosol)

30. Acyl-[acyl-carrier-protein]:malonyl-[acyl-carrier-protein], EC 2.3.1.41, 2.3.1.85, 2.3.1.86, 2.3.1.179, 2.3.1.180
   H+ + Malonyl-acyl-carrierprotein- + Acetyl-ACP → CO2 + Acetoacetyl-ACP + ACP  (cytosol)

31. (3R)-3-Hydroxybutanoyl-[acyl-carrier protein]:NADP+ oxidoreductase, EC 1.1.1.100, 2.3.1.85, 2.3.1.86
   NADP + (R)-3-Hydroxybutanoyl-[acyl-carrier protein] ⇌ NADPH + H+ + Acetoacetyl-ACP  (cytosol)

32. Palmitate:CoA ligase (AMP-forming), EC 6.2.1.3
   ATP + CoA + H+ + Palmitate → PPi + AMP + Palmitoyl-CoA  (cytosol)

33. (3R)-3-Hydroxybutanoyl-[acyl-carrier-protein] hydro-lyase, EC 4.2.1.58
   (R)-3-Hydroxybutanoyl-[acyl-carrier protein] ⇌ H2O + But-2-enoyl-[acyl-carrier protein]  (cytosol)

34. Butyryl-[acyl-carrier protein]:malonyl-CoA, EC 1.3.1.9, 2.3.1.86
   NADH + H+ + But-2-enoyl-[acyl-carrier protein] → NAD + Butyryl-ACP  (cytosol)

35. 3oxoacyl-acp reductase (c18:0), EC 1.1.1.100
   NADPH + H+ + 3-Oxostearoyl-[acp] → NADP + 3-Hydroxystearoyl-[acp]  (cytosol)

36. 3hydroxyacyl-acp dehydratase (c18:0), EC 4.2.1.-
   H2O + (2E)-Octadecenoyl-[acp] → 3-Hydroxystearoyl-[acp]  (cytosol)

37. rxn07579, EC 1.3.1.-
   NADH + H+ + (2E)-Octadecenoyl-[acp] → NAD + Stearoyl-[acyl-carrier protein]  (cytosol)

Subsystem: Fatty acid biosynthesis